ecModel_batch (SysBioChalmers/EnzymeConstrained_humanModels): Isolated (part 1 of 2)
Organism: Homo sapiens
386 reactions and 377 genes.

reaction | equation | compartment | EC | gene rule | PMID
(No1) | cocaine [cytosol] + H2O [cytosol] + 1.1958e-07 prot_O00748 [extracellular] -> benzoate [cytosol] + ecgonine-methyl ester [cytosol] + H+ [cytosol] | several | - | CES2 | -
(No1) | cocaine [endoplasmic reticulum] + H2O [endoplasmic reticulum] + 1.1958e-07 prot_O00748 [extracellular] -> benzoate [endoplasmic reticulum] + ecgonine-methyl ester [endoplasmic reticulum] + H+ [endoplasmic reticulum] | several | - | CES2 | -
(arm) | hippurate + SAM -> pmet_HMR_9474 | cytosol | - | COMT or LRRC51 or TOMT | -
(No1) | 0.00028058 prot_P21964 [extracellular] + pmet_HMR_9474 [cytosol] -> O-methylhippurate [cytosol] + SAH [cytosol] | several | - | COMT | -
(No2) | 0.00028058 prot_Q8WZ04 [extracellular] + pmet_HMR_9474 [cytosol] -> O-methylhippurate [cytosol] + SAH [cytosol] | several | - | LRRC51 | -
(arm) | gamma-glutamyl-beta-cyanoalanine + H2O -> pmet_HMR_9571 | extracellular | - | GGT5 or GGT1 or GGT7 or GGTLC3 | -
(No1) | 2.4155e-07 prot_P36269 + pmet_HMR_9571 -> glutamate + H+ + L-3-cyanoalanine | extracellular | - | GGT5 | -
(arm) | glutamate + 2 H+ + L-3-cyanoalanine -> pmet_HMR_9572 | extracellular | - | GGT5 or GGT1 or GGT7 or GGTLC3 | -
(No1) | 2.4155e-07 prot_P36269 + pmet_HMR_9572 -> CO2 + gamma-glutamyl-3-aminopropiononitrile + H2O | extracellular | - | GGT5 | -
(No2) | 2.4155e-07 prot_P19440 + pmet_HMR_9572 -> CO2 + gamma-glutamyl-3-aminopropiononitrile + H2O | extracellular | - | GGT1 | -
(No3) | 2.4155e-07 prot_Q9UJ14 + pmet_HMR_9572 -> CO2 + gamma-glutamyl-3-aminopropiononitrile + H2O | extracellular | - | GGT7 | -
(No4) | 2.4155e-07 prot_B5MD39 + pmet_HMR_9572 -> CO2 + gamma-glutamyl-3-aminopropiononitrile + H2O | extracellular | - | GGTLC3 | -
(No2) | 2.4155e-07 prot_P19440 + pmet_HMR_9571 -> glutamate + H+ + L-3-cyanoalanine | extracellular | - | GGT1 | -
(No3) | 2.4155e-07 prot_Q9UJ14 + pmet_HMR_9571 -> glutamate + H+ + L-3-cyanoalanine | extracellular | - | GGT7 | -
(No4) | 2.4155e-07 prot_B5MD39 + pmet_HMR_9571 -> glutamate + H+ + L-3-cyanoalanine | extracellular | - | GGTLC3 | -
HMR_9489 | [phosphorylase A] + 4 H2O -> 2 [phosphorylase B] + 4 Pi | cytosol | 3.1.3.17 | - | -
(arm) | 2 [phosphorylase B] + 4 ATP -> pmet_HMR_9488 | cytosol | - | PHKA2 or CALM2 or PHKG2 or CALM3 or CALM1 | -
(No1) | pmet_HMR_9488 [cytosol] + 1.1455e-05 prot_P46019 [extracellular] -> [phosphorylase A] [cytosol] + 4 ADP [cytosol] | several | - | PHKA2 | -
(No2) | pmet_HMR_9488 [cytosol] + 1.1455e-05 prot_P0DP24 [extracellular] -> [phosphorylase A] [cytosol] + 4 ADP [cytosol] | several | - | CALM2 | -
(No3) | pmet_HMR_9488 [cytosol] + 1.1455e-05 prot_P15735 [extracellular] -> [phosphorylase A] [cytosol] + 4 ADP [cytosol] | several | - | PHKG2 | -
(No4) | pmet_HMR_9488 [cytosol] + 1.1455e-05 prot_P0DP25 [extracellular] -> [phosphorylase A] [cytosol] + 4 ADP [cytosol] | several | - | CALM3 | -
(No5) | pmet_HMR_9488 [cytosol] + 1.1455e-05 prot_P0DP23 [extracellular] -> [phosphorylase A] [cytosol] + 4 ADP [cytosol] | several | - | CALM1 | -
HMR_9494 | [myosin light chain]-phosphate + H2O -> m00190c + Pi | cytosol | 3.1.3.53 | - | -
(arm) | m00190c + ATP -> pmet_HMR_9493 | cytosol | - | MYLK or OBSL1 | -
(No1) | pmet_HMR_9493 [cytosol] + 5.3729e-05 prot_Q15746 [extracellular] -> [myosin light chain]-phosphate [cytosol] + ADP [cytosol] | several | - | MYLK | -
(No2) | pmet_HMR_9493 [cytosol] + 5.3729e-05 prot_O75147 [extracellular] -> [myosin light chain]-phosphate [cytosol] + ADP [cytosol] | several | - | OBSL1 | -
(arm) | [pyruvate dehydrogenase (acetyl transferring)]-phosphate + H2O -> pmet_HMR_9516 | cytosol | - | PDP1 or PDP2 | -
(No1) | pmet_HMR_9516 [cytosol] + 4.8309e-05 prot_Q9P0J1 [extracellular] -> [pyruvate dehydrogenase (acetyl transferring)] [cytosol] + Pi [cytosol] | several | - | PDP1 | -
(arm) | [pyruvate dehydrogenase (acetyl transferring)] + ATP -> pmet_HMR_9517 | cytosol | - | PDK2 or PDK3 or PDK1 | -
(No1) | pmet_HMR_9517 [cytosol] + 8.8183e-05 prot_Q15119 [extracellular] -> [pyruvate dehydrogenase (acetyl transferring)]-phosphate [cytosol] + ADP [cytosol] + H+ [cytosol] | several | - | PDK2 | -
(No2) | pmet_HMR_9517 [cytosol] + 8.8183e-05 prot_Q15120 [extracellular] -> [pyruvate dehydrogenase (acetyl transferring)]-phosphate [cytosol] + ADP [cytosol] + H+ [cytosol] | several | - | PDK3 | -
(No3) | pmet_HMR_9517 [cytosol] + 8.8183e-05 prot_Q15118 [extracellular] -> [pyruvate dehydrogenase (acetyl transferring)]-phosphate [cytosol] + ADP [cytosol] + H+ [cytosol] | several | - | PDK1 | -
(No2) | pmet_HMR_9516 [cytosol] + 4.8309e-05 prot_Q9P2J9 [extracellular] -> [pyruvate dehydrogenase (acetyl transferring)] [cytosol] + Pi [cytosol] | several | - | PDP2 | -
(No1) | GTP [cytosol] + L-hydroxylysine [cytosol] + 0.00019984 prot_A2RU49 [extracellular] -> GDP [cytosol] + 5-Phosphonooxy-L-lysine [cytosol] | several | - | HYKK | -
(No1) | H2O [cytosol] + 5-Phosphonooxy-L-lysine [cytosol] + 0.0086806 prot_Q8IUZ5 [extracellular] -> 2-aminoadipate 6-semialdehyde [cytosol] + H+ [cytosol] + NH3 [cytosol] + Pi [cytosol] | several | - | PHYKPL | -
(reversible) (No1) | GDP [cytosol] + 5-Phosphonooxy-L-lysine [cytosol] + 2.5253e-06 prot_A2RU49 [extracellular] -> GTP [cytosol] + L-hydroxylysine [cytosol] | several | - | HYKK | -
(arm) | [protein] + ATP -> pmet_HMR_9577 | cytosol | - | (TGFBR1 and TGFBR2) or (IKBKB and CHUK) or (CSNK2A2 and CSNK2A1) or (CDK8 and CDK19) or (RAF1 and BRAF) or CAMKK1 or PRKAR2B or MAP3K14 or MAP3K9 or CDKL3 or MARK4 or CDK11A or DYRK4 or MAP4K3 or MAP4K5 or CLK1 or PRKCH or VRK2 or MAP2K3 or DAPK2 or TRIO or MAPK9 or EIF2AK2 or CDK14 or CAMK2B or RIOK2 or CDK17 or WNK1 or HIPK2 or PKN2 or MAP2K4 or SLK or CDK13 or PRKCZ or ROCK1 or MAST4 or MAPK6 or TESK2 or CSNK2A2 or MAP4K4 or RPS6KA2 or PRKACA or SPEG or MARK2 or STK10 or MAP3K13 or NUAK1 or MARK3 or MAP2K7 or ARAF or MKNK1 or MOK or STK17B or ULK2 or MAP3K4 or MAST2 or EIF2AK1 or NLK or AURKA or MAPKAPK5 or MAP3K20 or MAP3K1 or SRPK1 or CDC7 or MAST3 or MKNK2 or MAPK1 or CDKL1 or VRK1 or RPS6KA5 or STK4 or CSNK2A1 or RIOK3 or PIM2 or CDK16 or STK24 or MAPK3 or SGK3 or RIPK2 or STK3 or DMPK or VRK3 or AURKC or DYRK1B or AKT2 or PRKD2 or MAST1 or CDK6 or PRKAG2 or LIMK1 or TESK1 or MAPK8 or BMPR1A or MAP3K8 or RPS6KB1 or PRKAR1A or HIPK3 or CAMKK2 or MAPK14 or STK38 or CILK1 or PRP4K or TTK or CERT1 or CLK4 or CSNK1A1 or PRKAR2A or NEK11 or MAPKAPK3 or ACVR2B or NEK4 or ACVR1 or STK16 or PASK or STK25 or PRKD3 or AAK1 or AKT3 or NEK2 or RPS6KA1 or STK11 or SGK1 or NEK6 or NEK9 or MASTL or ACVR2A or CIT or PKN1 or CDK2 or RIOK1 or GTF2F1 or STK35 or WNK4 or MAP2K2 or DYRK2 or PKMYT1 or EIF2AK4 or PRKCSH or STK33 or PAK4 or MAP3K10 or LATS1 or PRKAB2 or PRKAA1 or DSTYK or CSNK1G2 or CDK7 or IRAK2 or CAMK1 or ROCK2 or STK26 or TAOK3 or SRPK2 or MAP3K7 or CDK4 or ACVR1B or NEK3 or RPS6KC1 or CDK9 or PRPF4 or PIM1 or RIPK1 or NEK1 or MAP2K5 or ENSG00000137843 or CDK15 or BMP2K or MAP3K12 or TSSK4 or ULK3 or PDPK1 or MINK1 or CSNK1D or AKT1 or PLK4 or MAP3K6 or PRKACB or DYRK3 or MAP3K21 or CDC42BPA or CAMK2D or PLK2 or TLK2 or CASK or TAF1 or CAMK2G or PAK1 or ATM or CHEK1 or TAOK2 or LATS2 or CSNK1G3 or NEK7 or UHMK1 or CAMK4 or PRKCA or LRRK1 or TNIK or CDK20 or MAPK13 or BUB1B or SMG1 or DYRK1A or PINK1 or PSKH1 or PKN3 or BRSK1 or TAOK1 or SIK3 or NEK8 or RPS6KA4 or PRKAA2 or TSSK3 or MAPKAPK2 or HIPK1 or STK36 or NUAK2 or PRKCI or SNRK or PRKCD or STK17A or CDK5 or FASTK or MELK or STK32C or ILK or WEE1 or MAPK7 or PLK1 or CDK12 or DAPK3 or ULK4 or MAP4K2 or PBK or MLKL or MAP2K1 or CSNK1G1 or BUB1 or MAP3K2 or SIK2 or CDK1 or DCLK2 or PRKCE or CDC42BPG or EIF2AK3 or TP53RK or OXSR1 or MAP3K11 or PLK3 or ATR or RPS6KB2 or CLK2 or ULK1 or RPS6KA3 or TSSK6 or ERN1 or GAK or AURKB or CLK3 or PAK2 or MAPK15 or LIMK2 or CAMK1D or RIPK4 or TBK1 or CHEK2 or PRKX or IRAK1 or SRPK3 or CDK10 or MAPK11 or BCR or MAPK12 or PRKAR1B or PIK3R4 or DAPK1 or MAP3K5 or IRAK4 or PIM3 or TLK1 or STK39 or CDC42BPB or MAP3K3 or BMPR2 or WHR1 or CSNK2B or STK38L or CSNK1E or CDK11B or CDK3 or PRKDC or IKBKE | -
(No1) | pmet_HMR_9577 [cytosol] + 2.8058e-05 prot_P36897 [extracellular] + 2.8058e-05 prot_P37173 [extracellular] -> ADP [cytosol] + phosphoprotein [cytosol] | several | - | TGFBR1 and TGFBR2 | -
(arm) | H2O + phosphoprotein -> pmet_HMR_9578 | cytosol | - | (PPP3CA and PPP3R1) or (PPP2R1A and PPP2CA) or (PPP2CB and PPP2R1A and PPP2R2A) or PPP5C or PHLPP2 or CTDP1 or PPP2R3A or PPP2R2C or DUSP12 or PHLPP1 or SSH1 or PPM1F or CDKN3 or PPM1A or PPP3CB or DUSP3 or PTPMT1 or DUSP16 or EPM2A or DUSP22 or PPM1G or PPP6C or PPP1R3C or DUSP1 or DUSP4 or PPP3CC or RPAP2 or STYXL1 or ILKAP or PPP2R1B or PPM1B or DUSP5 or DUSP6 or SSH2 or DUSP10 or DUSP11 or CTDSP1 or CTDSPL or PPP4C or DUSP23 or SSU72 or PPM1K or DUSP7 or PPM1M or UBLCP1 or DUSP18 or ENSG00000167393 or PPM1D or PPP1CA or SSH3 or CTDSP2 or PPP1R2 or PPP1CC or DUSP28 or PPP1CB or PGAM5 or DUSP14 | -
(No1) | pmet_HMR_9578 [cytosol] + 1.634e-06 prot_P63098 [extracellular] + 1.634e-06 prot_Q08209 [extracellular] -> [protein] [cytosol] + Pi [cytosol] | several | - | PPP3CA and PPP3R1 | -
(No2) | pmet_HMR_9578 [cytosol] + 1.634e-06 prot_P30153 [extracellular] + 1.634e-06 prot_P67775 [extracellular] -> [protein] [cytosol] + Pi [cytosol] | several | - | PPP2R1A and PPP2CA | -
(No3) | pmet_HMR_9578 [cytosol] + 1.634e-06 prot_P30153 [extracellular] + 1.634e-06 prot_P62714 [extracellular] + 1.634e-06 prot_P63151 [extracellular] -> [protein] [cytosol] + Pi [cytosol] | several | - | PPP2CB and PPP2R1A and PPP2R2A | -
(No4) | pmet_HMR_9578 [cytosol] + 1.634e-06 prot_P53041 [extracellular] -> [protein] [cytosol] + Pi [cytosol] | several | - | PPP5C | -
(No5) | pmet_HMR_9578 [cytosol] + 1.634e-06 prot_Q6ZVD8 [extracellular] -> [protein] [cytosol] + Pi [cytosol] | several | - | PHLPP2 | -
(No6) | pmet_HMR_9578 [cytosol] + 1.634e-06 prot_Q9Y5B0 [extracellular] -> [protein] [cytosol] + Pi [cytosol] | several | - | CTDP1 | -
(No7) | pmet_HMR_9578 [cytosol] + 2.8607e-07 prot_Q06190 [extracellular] -> [protein] [cytosol] + Pi [cytosol] | several | - | PPP2R3A | -
(No8) | pmet_HMR_9578 [cytosol] + 2.8607e-07 prot_Q9Y2T4 [extracellular] -> [protein] [cytosol] + Pi [cytosol] | several | - | PPP2R2C | -
(No9) | 1.0767e-06 prot_Q9UNI6 [extracellular] + pmet_HMR_9578 [cytosol] -> [protein] [cytosol] + Pi [cytosol] | several | - | DUSP12 | -
(No10) | pmet_HMR_9578 [cytosol] + 1.634e-06 prot_O60346 [extracellular] -> [protein] [cytosol] + Pi [cytosol] | several | - | PHLPP1 | -
(No11) | 1.0767e-06 prot_Q8WYL5 [extracellular] + pmet_HMR_9578 [cytosol] -> [protein] [cytosol] + Pi [cytosol] | several | - | SSH1 | -
(No12) | pmet_HMR_9578 [cytosol] + 1.634e-06 prot_P49593 [extracellular] -> [protein] [cytosol] + Pi [cytosol] | several | - | PPM1F | -
(No13) | 1.0767e-06 prot_Q16667 [extracellular] + pmet_HMR_9578 [cytosol] -> [protein] [cytosol] + Pi [cytosol] | several | - | CDKN3 | -
(No14) | pmet_HMR_9578 [cytosol] + 1.634e-06 prot_P35813 [extracellular] -> [protein] [cytosol] + Pi [cytosol] | several | - | PPM1A | -
(No15) | pmet_HMR_9578 [cytosol] + 1.634e-06 prot_P16298 [extracellular] -> [protein] [cytosol] + Pi [cytosol] | several | - | PPP3CB | -
(No16) | 1.0767e-06 prot_P51452 [extracellular] + pmet_HMR_9578 [cytosol] -> [protein] [cytosol] + Pi [cytosol] | several | - | DUSP3 | -
(No17) | 1.0767e-06 prot_Q8WUK0 [extracellular] + pmet_HMR_9578 [cytosol] -> [protein] [cytosol] + Pi [cytosol] | several | - | PTPMT1 | -
(No18) | 1.0767e-06 prot_Q9BY84 [extracellular] + pmet_HMR_9578 [cytosol] -> [protein] [cytosol] + Pi [cytosol] | several | - | DUSP16 | -
(No19) | 2.8607e-07 prot_O95278 [extracellular] + pmet_HMR_9578 [cytosol] -> [protein] [cytosol] + Pi [cytosol] | several | - | EPM2A | -
(No20) | 1.0767e-06 prot_Q9NRW4 [extracellular] + pmet_HMR_9578 [cytosol] -> [protein] [cytosol] + Pi [cytosol] | several | - | DUSP22 | -
(No21) | pmet_HMR_9578 [cytosol] + 1.634e-06 prot_O15355 [extracellular] -> [protein] [cytosol] + Pi [cytosol] | several | - | PPM1G | -
(No22) | pmet_HMR_9578 [cytosol] + 1.634e-06 prot_O00743 [extracellular] -> [protein] [cytosol] + Pi [cytosol] | several | - | PPP6C | -
(No23) | 2.8607e-07 prot_Q9UQK1 [extracellular] + pmet_HMR_9578 [cytosol] -> [protein] [cytosol] + Pi [cytosol] | several | - | PPP1R3C | -
(No24) | 1.0767e-06 prot_P28562 [extracellular] + pmet_HMR_9578 [cytosol] -> [protein] [cytosol] + Pi [cytosol] | several | - | DUSP1 | -
(No25) | 1.0767e-06 prot_Q13115 [extracellular] + pmet_HMR_9578 [cytosol] -> [protein] [cytosol] + Pi [cytosol] | several | - | DUSP4 | -
(No26) | pmet_HMR_9578 [cytosol] + 1.634e-06 prot_P48454 [extracellular] -> [protein] [cytosol] + Pi [cytosol] | several | - | PPP3CC | -
(No27) | pmet_HMR_9578 [cytosol] + 1.634e-06 prot_Q8IXW5 [extracellular] -> [protein] [cytosol] + Pi [cytosol] | several | - | RPAP2 | -
(No28) | 2.8607e-07 prot_Q9Y6J8 [extracellular] + pmet_HMR_9578 [cytosol] -> [protein] [cytosol] + Pi [cytosol] | several | - | STYXL1 | -
(No29) | pmet_HMR_9578 [cytosol] + 1.634e-06 prot_Q9H0C8 [extracellular] -> [protein] [cytosol] + Pi [cytosol] | several | - | ILKAP | -
(No30) | pmet_HMR_9578 [cytosol] + 2.8607e-07 prot_P30154 [extracellular] -> [protein] [cytosol] + Pi [cytosol] | several | - | PPP2R1B | -
(No31) | pmet_HMR_9578 [cytosol] + 1.634e-06 prot_O75688 [extracellular] -> [protein] [cytosol] + Pi [cytosol] | several | - | PPM1B | -
(No32) | 1.0767e-06 prot_Q16690 [extracellular] + pmet_HMR_9578 [cytosol] -> [protein] [cytosol] + Pi [cytosol] | several | - | DUSP5 | -
(No33) | 1.0767e-06 prot_Q16828 [extracellular] + pmet_HMR_9578 [cytosol] -> [protein] [cytosol] + Pi [cytosol] | several | - | DUSP6 | -
(No34) | 1.0767e-06 prot_Q76I76 [extracellular] + pmet_HMR_9578 [cytosol] -> [protein] [cytosol] + Pi [cytosol] | several | - | SSH2 | -
(No35) | 1.0767e-06 prot_Q9Y6W6 [extracellular] + pmet_HMR_9578 [cytosol] -> [protein] [cytosol] + Pi [cytosol] | several | - | DUSP10 | -
(No36) | 2.8607e-07 prot_O75319 [extracellular] + pmet_HMR_9578 [cytosol] -> [protein] [cytosol] + Pi [cytosol] | several | - | DUSP11 | -
(No37) | pmet_HMR_9578 [cytosol] + 1.634e-06 prot_Q9GZU7 [extracellular] -> [protein] [cytosol] + Pi [cytosol] | several | - | CTDSP1 | -
(No38) | pmet_HMR_9578 [cytosol] + 1.634e-06 prot_O15194 [extracellular] -> [protein] [cytosol] + Pi [cytosol] | several | - | CTDSPL | -
(No39) | pmet_HMR_9578 [cytosol] + 1.634e-06 prot_P60510 [extracellular] -> [protein] [cytosol] + Pi [cytosol] | several | - | PPP4C | -
(No40) | 1.0767e-06 prot_Q9BVJ7 [extracellular] + pmet_HMR_9578 [cytosol] -> [protein] [cytosol] + Pi [cytosol] | several | - | DUSP23 | -
(No41) | pmet_HMR_9578 [cytosol] + 1.634e-06 prot_Q9NP77 [extracellular] -> [protein] [cytosol] + Pi [cytosol] | several | - | SSU72 | -
(No42) | pmet_HMR_9578 [cytosol] + 1.634e-06 prot_Q8N3J5 [extracellular] -> [protein] [cytosol] + Pi [cytosol] | several | - | PPM1K | -
(No43) | 1.0767e-06 prot_Q16829 [extracellular] + pmet_HMR_9578 [cytosol] -> [protein] [cytosol] + Pi [cytosol] | several | - | DUSP7 | -
(No44) | pmet_HMR_9578 [cytosol] + 1.634e-06 prot_Q96MI6 [extracellular] -> [protein] [cytosol] + Pi [cytosol] | several | - | PPM1M | -
(No45) | pmet_HMR_9578 [cytosol] + 1.634e-06 prot_Q8WVY7 [extracellular] -> [protein] [cytosol] + Pi [cytosol] | several | - | UBLCP1 | -
(No46) | 1.0767e-06 prot_Q8NEJ0 [extracellular] + pmet_HMR_9578 [cytosol] -> [protein] [cytosol] + Pi [cytosol] | several | - | DUSP18 | -
(No47) | pmet_HMR_9578 [cytosol] + 2.8607e-07 prot_Q9Y5P8 [extracellular] -> [protein] [cytosol] + Pi [cytosol] | several | - | ENSG00000167393 | -
(No48) | pmet_HMR_9578 [cytosol] + 1.634e-06 prot_O15297 [extracellular] -> [protein] [cytosol] + Pi [cytosol] | several | - | PPM1D | -
(No49) | pmet_HMR_9578 [cytosol] + 1.634e-06 prot_P62136 [extracellular] -> [protein] [cytosol] + Pi [cytosol] | several | - | PPP1CA | -
(No50) | 1.0767e-06 prot_Q8TE77 [extracellular] + pmet_HMR_9578 [cytosol] -> [protein] [cytosol] + Pi [cytosol] | several | - | SSH3 | -
(No2) | pmet_HMR_9577 [cytosol] + 2.8058e-05 prot_O14920 [extracellular] + 2.8058e-05 prot_O15111 [extracellular] -> ADP [cytosol] + phosphoprotein [cytosol] | several | - | IKBKB and CHUK | -
(No3) | pmet_HMR_9577 [cytosol] + 1.7361 prot_P19784 [extracellular] + 1.7361 prot_P68400 [extracellular] -> ADP [cytosol] + phosphoprotein [cytosol] | several | - | CSNK2A2 and CSNK2A1 | -
(No4) | pmet_HMR_9577 [cytosol] + 0.00099206 prot_P49336 [extracellular] + 0.00099206 prot_Q9BWU1 [extracellular] -> ADP [cytosol] + phosphoprotein [cytosol] | several | - | CDK8 and CDK19 | -
(No5) | pmet_HMR_9577 [cytosol] + 1.7361 prot_P04049 [extracellular] + 1.7361 prot_P15056 [extracellular] -> ADP [cytosol] + phosphoprotein [cytosol] | several | - | RAF1 and BRAF | -
(No6) | pmet_HMR_9577 [cytosol] + 2.8058e-05 prot_Q8N5S9 [extracellular] -> ADP [cytosol] + phosphoprotein [cytosol] | several | - | CAMKK1 | -
(No7) | pmet_HMR_9577 [cytosol] + 2.1368e-06 prot_P31323 [extracellular] -> ADP [cytosol] + phosphoprotein [cytosol] | several | - | PRKAR2B | -
(No8) | pmet_HMR_9577 [cytosol] + 0.0010684 prot_Q99558 [extracellular] -> ADP [cytosol] + phosphoprotein [cytosol] | several | - | MAP3K14 | -
(No9) | pmet_HMR_9577 [cytosol] + 0.0010684 prot_P80192 [extracellular] -> ADP [cytosol] + phosphoprotein [cytosol] | several | - | MAP3K9 | -
(No10) | pmet_HMR_9577 [cytosol] + 0.00099206 prot_Q8IVW4 [extracellular] -> ADP [cytosol] + phosphoprotein [cytosol] | several | - | CDKL3 | -
(No11) | pmet_HMR_9577 [cytosol] + 1.7361 prot_Q96L34 [extracellular] -> ADP [cytosol] + phosphoprotein [cytosol] | several | - | MARK4 | -
(No12) | pmet_HMR_9577 [cytosol] + 0.00099206 prot_Q9UQ88 [extracellular] -> ADP [cytosol] + phosphoprotein [cytosol] | several | - | CDK11A | -
(No13) | 5.291e-05 prot_Q9NR20 [extracellular] + pmet_HMR_9577 [cytosol] -> ADP [cytosol] + phosphoprotein [cytosol] | several | - | DYRK4 | -
(No14) | pmet_HMR_9577 [cytosol] + 1.7361 prot_Q8IVH8 [extracellular] -> ADP [cytosol] + phosphoprotein [cytosol] | several | - | MAP4K3 | -
(No15) | pmet_HMR_9577 [cytosol] + 1.7361 prot_Q9Y4K4 [extracellular] -> ADP [cytosol] + phosphoprotein [cytosol] | several | - | MAP4K5 | -
(No16) | 5.291e-05 prot_P49759 [extracellular] + pmet_HMR_9577 [cytosol] -> ADP [cytosol] + phosphoprotein [cytosol] | several | - | CLK1 | -
(No17) | pmet_HMR_9577 [cytosol] + 2.8058e-05 prot_P24723 [extracellular] -> ADP [cytosol] + phosphoprotein [cytosol] | several | - | PRKCH | -
(No18) | pmet_HMR_9577 [cytosol] + 1.7361 prot_Q86Y07 [extracellular] -> ADP [cytosol] + phosphoprotein [cytosol] | several | - | VRK2 | -
(No19) | 0.003268 prot_P46734 [extracellular] + pmet_HMR_9577 [cytosol] -> ADP [cytosol] + phosphoprotein [cytosol] | several | - | MAP2K3 | -
(No20) | pmet_HMR_9577 [cytosol] + 1.7361 prot_Q9UIK4 [extracellular] -> ADP [cytosol] + phosphoprotein [cytosol] | several | - | DAPK2 | -
(No21) | pmet_HMR_9577 [cytosol] + 1.7361 prot_O75962 [extracellular] -> ADP [cytosol] + phosphoprotein [cytosol] | several | - | TRIO | -
(No22) | pmet_HMR_9577 [cytosol] + 0.00028345 prot_P45984 [extracellular] -> ADP [cytosol] + phosphoprotein [cytosol] | several | - | MAPK9 | -
(No23) | pmet_HMR_9577 [cytosol] + 5.0505e-06 prot_P19525 [extracellular] -> ADP [cytosol] + phosphoprotein [cytosol] | several | - | EIF2AK2 | -
(No24) | pmet_HMR_9577 [cytosol] + 0.00099206 prot_O94921 [extracellular] -> ADP [cytosol] + phosphoprotein [cytosol] | several | - | CDK14 | -
(No25) | pmet_HMR_9577 [cytosol] + 2.8058e-05 prot_Q13554 [extracellular] -> ADP [cytosol] + phosphoprotein [cytosol] | several | - | CAMK2B | -
(No26) | pmet_HMR_9577 [cytosol] + 1.7361 prot_Q9BVS4 [extracellular] -> ADP [cytosol] + phosphoprotein [cytosol] | several | - | RIOK2 | -
(No27) | pmet_HMR_9577 [cytosol] + 0.00099206 prot_Q00537 [extracellular] -> ADP [cytosol] + phosphoprotein [cytosol] | several | - | CDK17 | -
(No28) | pmet_HMR_9577 [cytosol] + 1.7361 prot_Q9H4A3 [extracellular] -> ADP [cytosol] + phosphoprotein [cytosol] | several | - | WNK1 | -
(No29) | pmet_HMR_9577 [cytosol] + 1.7361 prot_Q9H2X6 [extracellular] -> ADP [cytosol] + phosphoprotein [cytosol] | several | - | HIPK2 | -
(No30) | pmet_HMR_9577 [cytosol] + 2.8058e-05 prot_Q16513 [extracellular] -> ADP [cytosol] + phosphoprotein [cytosol] | several | - | PKN2 | -
(No31) | 0.003268 prot_P45985 [extracellular] + pmet_HMR_9577 [cytosol] -> ADP [cytosol] + phosphoprotein [cytosol] | several | - | MAP2K4 | -
(No32) | pmet_HMR_9577 [cytosol] + 1.7361 prot_Q9H2G2 [extracellular] -> ADP [cytosol] + phosphoprotein [cytosol] | several | - | SLK | -
(No33) | pmet_HMR_9577 [cytosol] + 0.00099206 prot_Q14004 [extracellular] -> ADP [cytosol] + phosphoprotein [cytosol] | several | - | CDK13 | -
(No34) | pmet_HMR_9577 [cytosol] + 2.8058e-05 prot_Q05513 [extracellular] -> ADP [cytosol] + phosphoprotein [cytosol] | several | - | PRKCZ | -
(No35) | pmet_HMR_9577 [cytosol] + 1.7361 prot_Q13464 [extracellular] -> ADP [cytosol] + phosphoprotein [cytosol] | several | - | ROCK1 | -
(No36) | pmet_HMR_9577 [cytosol] + 1.7361 prot_O15021 [extracellular] -> ADP [cytosol] + phosphoprotein [cytosol] | several | - | MAST4 | -
(No37) | pmet_HMR_9577 [cytosol] + 0.00028345 prot_Q16659 [extracellular] -> ADP [cytosol] + phosphoprotein [cytosol] | several | - | MAPK6 | -
(No38) | 5.291e-05 prot_Q96S53 [extracellular] + pmet_HMR_9577 [cytosol] -> ADP [cytosol] + phosphoprotein [cytosol] | several | - | TESK2 | -
(No39) | pmet_HMR_9577 [cytosol] + 1.7361 prot_P19784 [extracellular] -> ADP [cytosol] + phosphoprotein [cytosol] | several | - | CSNK2A2 | -
(No40) | pmet_HMR_9577 [cytosol] + 1.7361 prot_O95819 [extracellular] -> ADP [cytosol] + phosphoprotein [cytosol] | several | - | MAP4K4 | -
(No41) | pmet_HMR_9577 [cytosol] + 1.7361 prot_Q15349 [extracellular] -> ADP [cytosol] + phosphoprotein [cytosol] | several | - | RPS6KA2 | -
(No42) | pmet_HMR_9577 [cytosol] + 1.4172e-05 prot_P17612 [extracellular] -> ADP [cytosol] + phosphoprotein [cytosol] | several | - | PRKACA | -
(No43) | pmet_HMR_9577 [cytosol] + 1.7361 prot_Q15772 [extracellular] -> ADP [cytosol] + phosphoprotein [cytosol] | several | - | SPEG | -
(No44) | pmet_HMR_9577 [cytosol] + 1.7361 prot_Q7KZI7 [extracellular] -> ADP [cytosol] + phosphoprotein [cytosol] | several | - | MARK2 | -
(No45) | pmet_HMR_9577 [cytosol] + 1.7361 prot_O94804 [extracellular] -> ADP [cytosol] + phosphoprotein [cytosol] | several | - | STK10 | -
(No46) | pmet_HMR_9577 [cytosol] + 0.0010684 prot_O43283 [extracellular] -> ADP [cytosol] + phosphoprotein [cytosol] | several | - | MAP3K13 | -
(No47) | pmet_HMR_9577 [cytosol] + 1.7361 prot_O60285 [extracellular] -> ADP [cytosol] + phosphoprotein [cytosol] | several | - | NUAK1 | -
(No48) | pmet_HMR_9577 [cytosol] + 1.7361 prot_P27448 [extracellular] -> ADP [cytosol] + phosphoprotein [cytosol] | several | - | MARK3 | -
(No49) | 0.003268 prot_O14733 [extracellular] + pmet_HMR_9577 [cytosol] -> ADP [cytosol] + phosphoprotein [cytosol] | several | - | MAP2K7 | -
(No50) | pmet_HMR_9577 [cytosol] + 1.7361 prot_P10398 [extracellular] -> ADP [cytosol] + phosphoprotein [cytosol] | several | - | ARAF | -
(No51) | pmet_HMR_9577 [cytosol] + 1.7361 prot_Q9BUB5 [extracellular] -> ADP [cytosol] + phosphoprotein [cytosol] | several | - | MKNK1 | -
(No52) | pmet_HMR_9577 [cytosol] + 0.00099206 prot_Q9UQ07 [extracellular] -> ADP [cytosol] + phosphoprotein [cytosol] | several | - | MOK | -
(No53) | pmet_HMR_9577 [cytosol] + 1.7361 prot_O94768 [extracellular] -> ADP [cytosol] + phosphoprotein [cytosol] | several | - | STK17B | -
(No54) | pmet_HMR_9577 [cytosol] + 1.7361 prot_Q8IYT8 [extracellular] -> ADP [cytosol] + phosphoprotein [cytosol] | several | - | ULK2 | -
(No55) | pmet_HMR_9577 [cytosol] + 0.0010684 prot_Q9Y6R4 [extracellular] -> ADP [cytosol] + phosphoprotein [cytosol] | several | - | MAP3K4 | -
(No56) | pmet_HMR_9577 [cytosol] + 1.7361 prot_Q6P0Q8 [extracellular] -> ADP [cytosol] + phosphoprotein [cytosol] | several | - | MAST2 | -
(No57) | pmet_HMR_9577 [cytosol] + 1.7361 prot_Q9BQI3 [extracellular] -> ADP [cytosol] + phosphoprotein [cytosol] | several | - | EIF2AK1 | -
(No58) | pmet_HMR_9577 [cytosol] + 0.00028345 prot_Q9UBE8 [extracellular] -> ADP [cytosol] + phosphoprotein [cytosol] | several | - | NLK | -
(No59) | pmet_HMR_9577 [cytosol] + 1.7361 prot_O14965 [extracellular] -> ADP [cytosol] + phosphoprotein [cytosol] | several | - | AURKA | -
(No60) | pmet_HMR_9577 [cytosol] + 1.7361 prot_Q8IW41 [extracellular] -> ADP [cytosol] + phosphoprotein [cytosol] | several | - | MAPKAPK5 | -
(No61) | pmet_HMR_9577 [cytosol] + 0.0010684 prot_Q9NYL2 [extracellular] -> ADP [cytosol] + phosphoprotein [cytosol] | several | - | MAP3K20 | -
(No62) | pmet_HMR_9577 [cytosol] + 0.0010684 prot_Q13233 [extracellular] -> ADP [cytosol] + phosphoprotein [cytosol] | several | - | MAP3K1 | -
(No63) | pmet_HMR_9577 [cytosol] + 1.7361 prot_Q96SB4 [extracellular] -> ADP [cytosol] + phosphoprotein [cytosol] | several | - | SRPK1 | -
(No64) | pmet_HMR_9577 [cytosol] + 1.7361 prot_O00311 [extracellular] -> ADP [cytosol] + phosphoprotein [cytosol] | several | - | CDC7 | -
(No65) | pmet_HMR_9577 [cytosol] + 1.7361 prot_O60307 [extracellular] -> ADP [cytosol] + phosphoprotein [cytosol] | several | - | MAST3 | -
(No66) | pmet_HMR_9577 [cytosol] + 1.7361 prot_Q9HBH9 [extracellular] -> ADP [cytosol] + phosphoprotein [cytosol] | several | - | MKNK2 | -
(No67) | pmet_HMR_9577 [cytosol] + 0.00028345 prot_P28482 [extracellular] -> ADP [cytosol] + phosphoprotein [cytosol] | several | - | MAPK1 | -
(No68) | pmet_HMR_9577 [cytosol] + 0.00099206 prot_Q00532 [extracellular] -> ADP [cytosol] + phosphoprotein [cytosol] | several | - | CDKL1 | -
(No69) | pmet_HMR_9577 [cytosol] + 1.7361 prot_Q99986 [extracellular] -> ADP [cytosol] + phosphoprotein [cytosol] | several | - | VRK1 | -
(No70) | pmet_HMR_9577 [cytosol] + 1.7361 prot_O75582 [extracellular] -> ADP [cytosol] + phosphoprotein [cytosol] | several | - | RPS6KA5 | -
(No71) | pmet_HMR_9577 [cytosol] + 1.7361 prot_Q13043 [extracellular] -> ADP [cytosol] + phosphoprotein [cytosol] | several | - | STK4 | -
(No72) | pmet_HMR_9577 [cytosol] + 1.7361 prot_P68400 [extracellular] -> ADP [cytosol] + phosphoprotein [cytosol] | several | - | CSNK2A1 | -
(No73) | pmet_HMR_9577 [cytosol] + 1.7361 prot_O14730 [extracellular] -> ADP [cytosol] + phosphoprotein [cytosol] | several | - | RIOK3 | -
(No74) | pmet_HMR_9577 [cytosol] + 1.7361 prot_Q9P1W9 [extracellular] -> ADP [cytosol] + phosphoprotein [cytosol] | several | - | PIM2 | -
(No75) | pmet_HMR_9577 [cytosol] + 0.00099206 prot_Q00536 [extracellular] -> ADP [cytosol] + phosphoprotein [cytosol] | several | - | CDK16 | -
(No76) | pmet_HMR_9577 [cytosol] + 1.7361 prot_Q9Y6E0 [extracellular] -> ADP [cytosol] + phosphoprotein [cytosol] | several | - | STK24 | -
(No77) | pmet_HMR_9577 [cytosol] + 0.00028345 prot_P27361 [extracellular] -> ADP [cytosol] + phosphoprotein [cytosol] | several | - | MAPK3 | -
(No78) | pmet_HMR_9577 [cytosol] + 1.7361 prot_Q96BR1 [extracellular] -> ADP [cytosol] + phosphoprotein [cytosol] | several | - | SGK3 | -
(No79) | pmet_HMR_9577 [cytosol] + 5.0505e-06 prot_O43353 [extracellular] -> ADP [cytosol] + phosphoprotein [cytosol] | several | - | RIPK2 | -
(No80) | pmet_HMR_9577 [cytosol] + 1.7361 prot_Q13188 [extracellular] -> ADP [cytosol] + phosphoprotein [cytosol] | several | - | STK3 | -
(No81) | pmet_HMR_9577 [cytosol] + 1.7361 prot_Q09013 [extracellular] -> ADP [cytosol] + phosphoprotein [cytosol] | several | - | DMPK | -
(No82) | pmet_HMR_9577 [cytosol] + 2.1368e-06 prot_Q8IV63 [extracellular] -> ADP [cytosol] + phosphoprotein [cytosol] | several | - | VRK3 | -
(No83) | pmet_HMR_9577 [cytosol] + 1.7361 prot_Q9UQB9 [extracellular] -> ADP [cytosol] + phosphoprotein [cytosol] | several | - | AURKC | -
(No84) | 5.291e-05 prot_Q9Y463 [extracellular] + pmet_HMR_9577 [cytosol] -> ADP [cytosol] + phosphoprotein [cytosol] | several | - | DYRK1B | -
(No85) | pmet_HMR_9577 [cytosol] + 1.7361 prot_P31751 [extracellular] -> ADP [cytosol] + phosphoprotein [cytosol] | several | - | AKT2 | -
(No86) | pmet_HMR_9577 [cytosol] + 2.8058e-05 prot_Q9BZL6 [extracellular] -> ADP [cytosol] + phosphoprotein [cytosol] | several | - | PRKD2 | -
(No87) | pmet_HMR_9577 [cytosol] + 1.7361 prot_Q9Y2H9 [extracellular] -> ADP [cytosol] + phosphoprotein [cytosol] | several | - | MAST1 | -
(No88) | pmet_HMR_9577 [cytosol] + 0.00099206 prot_Q00534 [extracellular] -> ADP [cytosol] + phosphoprotein [cytosol] | several | - | CDK6 | -
(No89) | pmet_HMR_9577 [cytosol] + 2.1368e-06 prot_Q9UGJ0 [extracellular] -> ADP [cytosol] + phosphoprotein [cytosol] | several | - | PRKAG2 | -
(No90) | pmet_HMR_9577 [cytosol] + 1.7361 prot_P53667 [extracellular] -> ADP [cytosol] + phosphoprotein [cytosol] | several | - | LIMK1 | -
(No91) | 5.291e-05 prot_Q15569 [extracellular] + pmet_HMR_9577 [cytosol] -> ADP [cytosol] + phosphoprotein [cytosol] | several | - | TESK1 | -
(No92) | pmet_HMR_9577 [cytosol] + 0.00028345 prot_P45983 [extracellular] -> ADP [cytosol] + phosphoprotein [cytosol] | several | - | MAPK8 | -
(No93) | pmet_HMR_9577 [cytosol] + 2.8058e-05 prot_P36894 [extracellular] -> ADP [cytosol] + phosphoprotein [cytosol] | several | - | BMPR1A | -